Inositol phosphate metabolism in Sulfurihydrogenibium azorense (strain Az-Fu1 / DSM 15241 / OCM 825)
Subsystem of Path2Models BMID000000140214, a genome-scale metabolic model of Sulfurihydrogenibium azorense (strain Az-Fu1 / DSM 15241 / OCM 825). It holds 5 reactions and 6 genes.
The model assigns no subsystems; reactions are grouped by the KEGG pathway of their KEGG reaction, so a group may be only a fragment of its pathway. Arrows are two-way because the pipeline did not curate directions.

1. D-glyceraldehyde-3-phosphate aldose-ketose-isomerase (MNXR5115_i), EC 5.3.1.1
   glycerone phosphate <-> D-glyceraldehyde 3-phosphate  (intracellular)
   Genes: SULAZ_1524 or MetaCyc_GHRE_1521_MONOMER

2. 1D-myo-inositol-3-phosphate lyase (isomerizing) (MNXR60386_i), EC 5.5.1.4
   beta-D-glucose 6-phosphate(2-) <-> 1D-myo-inositol 3-phosphate(2-)  (intracellular)
   Genes: SULAZ_1704 or MetaCyc_GHRE_1702_MONOMER

3. 1D-myo-Inositol 3-phosphate phosphohydrolase (MNXR3546_i), EC 3.1.3.25
   H2O + 1D-myo-inositol 3-phosphate(2-) <-> myo-inositol + phosphate  (intracellular)
   Genes: SULAZ_0481

4. 1D-myo-Inositol 4-phosphate phosphohydrolase (MNXR3547_i), EC 3.1.3.25
   H2O + 1D-myo-inositol 4-phosphate(2-) <-> myo-inositol + phosphate  (intracellular)
   Genes: SULAZ_0481

5. 1D-myo-Inositol 1-phosphate phosphohydrolase (MNXR3542_i), EC 3.1.3.25
   H2O + 1D-myo-inositol 1-phosphate(2-) <-> myo-inositol + phosphate  (intracellular)
   Genes: SULAZ_0481 or MetaCyc_GHRE_479_MONOMER